Path2Models BMID000000142624: Fructose and mannose metabolism
Organism: Corynebacterium callunae DSM 20147
12 reactions and 10 genes.
The model assigns no subsystems; reactions are grouped by the KEGG pathway of their KEGG reaction, so a group may be only a fragment of its pathway. Arrows are two-way because the pipeline did not curate directions.

1. D-fructose-1,6-bisphosphate D-glyceraldehyde-3-phosphate-lyase (glycerone-phosphate-forming) (MNXR2184_i), EC 4.1.2.13
   D-fructofuranose 1,6-bisphosphate(4-) <-> D-glyceraldehyde 3-phosphate + glycerone phosphate  (intracellular)
   Genes: H924_11675

2. D-glyceraldehyde-3-phosphate aldose-ketose-isomerase (MNXR5115_i), EC 5.3.1.1
   glycerone phosphate <-> D-glyceraldehyde 3-phosphate  (intracellular)
   Genes: H924_07500

3. D-Fructose 1-phosphate D-glyceraldehyde-3-phosphate-lyase (MNXR2185_i), EC 4.1.2.13
   D-glyceraldehyde + glycerone phosphate <-> D-fructofuranose 1-phosphate(2-)  (intracellular)
   Genes: H924_11675

4. Protein-N(pai)-phosphohistidine:sugar N(pai)-phosphotransferase (MNXR59461_i), EC 2.7.1.69
   2 H(+) + Protein histidine + D-fructofuranose 1-phosphate(2-) <-> beta-D-fructofuranose + Protein N(pi)-phospho-L-histidine  (intracellular)
   Genes: H924_08120

5. D-Mannitol:NAD+ 2-oxidoreductase (MNXR56588_i), EC 1.1.1.11, 1.1.1.67
   H(+) + NADH(2-) + beta-D-fructofuranose <-> D-mannitol + NAD(+)  (intracellular)
   Genes: H924_00660

6. D-Mannitol-1-phosphate:NAD+ 5-oxidoreductase (MNXR35749_i), EC 1.1.1.140, 1.1.1.17
   H(+) + NADH(2-) + beta-D-fructofuranose 6-phosphate(2-) <-> NAD(+) + D-sorbitol-6-phosphate  (intracellular)
   Genes: H924_09550

7. ATP:D-fructose 1-phosphotransferase (MNXR20480_i), EC 2.7.1.3
   H(+) + ADP + D-fructofuranose 1-phosphate(2-) <-> beta-D-fructofuranose + ATP  (intracellular)
   Genes: H924_08120

8. ATP:D-fructose-1-phosphate 6-phosphotransferase (MNXR2301_i), EC 2.7.1.56
   H(+) + D-fructofuranose 1,6-bisphosphate(4-) + ADP <-> ATP + D-fructofuranose 1-phosphate(2-)  (intracellular)
   Genes: H924_08100 or H924_08115

9. ATP:D-fructose-6-phosphate 1-phosphotransferase (MNXR39694_i), EC 2.7.1.11
   H(+) + D-fructofuranose 1,6-bisphosphate(4-) + ADP <-> ATP + beta-D-fructofuranose 6-phosphate(2-)  (intracellular)
   Genes: H924_05790 or H924_04750

10. D-Fructose-1,6-bisphosphate 1-phosphohydrolase (MNXR39683_i), EC 3.1.3.11
   H2O + D-fructofuranose 1,6-bisphosphate(4-) <-> beta-D-fructofuranose 6-phosphate(2-) + phosphate  (intracellular)
   Genes: H924_04750 or H924_05790

11. D-mannose-6-phosphate aldose-ketose-isomerase (MNXR35641_i), EC 5.3.1.8
   beta-D-fructofuranose 6-phosphate(2-) <-> D-mannopyranose 6-phosphate(2-)  (intracellular)
   Genes: H924_03380

12. diphosphate:D-fructose-6-phosphate 1-phosphotransferase (MNXR39690_i), EC 2.7.1.90
   H(+) + D-fructofuranose 1,6-bisphosphate(4-) + phosphate <-> diphosphate(3-) + beta-D-fructofuranose 6-phosphate(2-)  (intracellular)
   Genes: H924_04750 or H924_05790

Genes: H924_11675, H924_07500, H924_05790, H924_04750, H924_08120, H924_00660, H924_09550, H924_03380, H924_08100, H924_08115